Staphylococcus_aureus_subsp._aureus_N315_SEED_model (yw595/SEED): Leucine Degradation and HMG-CoA Metabolism
Organism: Staphylococcus aureus subsp. aureus N315
4 reactions and 4 genes.

1. L-Leucine:2-oxoglutarate aminotransferase, EC 2.6.1.6
   2-Oxoglutarate + L-Leucine ⇌ L-Glutamate + 4MOP  (cytosol)
   Genes: peg.526

2. rxn07432, EC 1.2.4.4
   TPP + H+ + 4MOP → CO2 + 3-Methyl-1-hydroxybutyl-TPP  (cytosol)
   Genes: peg.1392 and peg.1393

3. rxn07433, EC 1.2.4.4
   Lipoamide + 3-Methyl-1-hydroxybutyl-TPP ⇌ TPP + S-(3-Methylbutanoyl)-dihydrolipoamide-E  (cytosol)
   Genes: peg.1392 and peg.1393

4. 3-methylbutanoyl-CoA:enzyme N6-(dihydrolipoyl)lysine, EC 2.3.1.168
   Dihydrolipoamide + Isovaleryl-CoA ⇌ CoA + S-(3-Methylbutanoyl)-dihydrolipoamide-E  (cytosol)
   Genes: peg.1391